283166.5 (emmamglass/PATHGENN): Nitrogen metabolism
Organism: Bartonella henselae str. Houston-1
6 reactions and 6 genes.
The model file names no subsystems; reactions are grouped by the subsystem or pathway that their identifiers have in BiGG, VMH, KEGG or MetaCyc, so a group may be only a fragment of its pathway.
Identifiers like bhe:BH11620 are KEGG genes, often of other species, which seem to stand in for this genome's matching genes.

- Carbamate + ATP ⇌ ADP + Carbamoylphosphate in the cytosol. ATP:carbamate phosphotransferase (EC 2.7.2.2), encoded by bhe:BH11620 or haxi:HAALTHF_04080n or bhe:BH11590.
- N2 + 16 H2O + 16 ATP + 8 Reducedferredoxin ⇌ 16 ADP + 16 Phosphate + 2 NH3 + 6 H+ + 8 Oxidizedferredoxin + H2 in the cytosol. reduced ferredoxin:dinitrogen oxidoreductase (ATP-hydrolysing) (EC 1.18.6.1), encoded by geo:Geob_2455.
- Nitrite + H+ + Cytochrome c2+ ⇌ NO + H2O + Cytochrome c3+ in the cytosol. Nitrite Reductase (No-Forming) (EC 1.7.2.1), encoded by bbet:F8237_02480.
- 2 H2O + NH3 + 6 Cytochrome c3+ ⇌ 7 H+ + Nitrite + 6 Cytochrome c2+ in the cytosol. ammonia:ferricytochrome-c oxidoreductase (EC 1.7.2.2), encoded by mann:GM695_04460.
- Oxidized azurin + H2O + NO ⇌ Reduced azurin + H+ + Nitrite in the cytosol. Nitric-Oxide:Oxidized Azurin Oxidoreductase (EC 1.7.2.1), encoded by bbet:F8237_02480.
- 7 H+ + Nitrite + 6 Reducedferredoxin → 2 H2O + NH3 + 6 Oxidizedferredoxin in the cytosol. Ferredoxin--Nitrite Reductase, Putative (EC 1.7.7.1), no gene assigned.

Genes: bbet:F8237_02480, bhe:BH11620, haxi:HAALTHF_04080n, bhe:BH11590, geo:Geob_2455, mann:GM695_04460